EMBL GEMs Nitrospira cf moscoviensis SBR1015: Cell Envelope Biosynthesis
Organism: Nitrospira cf moscoviensis SBR1015
123 reactions and 38 genes.
The model file names no subsystems; reactions are grouped by the subsystem or pathway that their identifiers have in BiGG, VMH, KEGG or MetaCyc, so a group may be only a fragment of its pathway.

reaction | equation | compartment | EC | gene rule | PMID
3-oxoacyl-[acyl-carrier-protein] reductase (n-C4:0) | Acetoacetyl-ACP + H+ + NADPH ⇌ (3R)-3-Hydroxyacyl-[acyl-carrier protein] + NADP+ | cytosol | 1.1.1.100 | WP_087473209.1 or WP_087473813.1 or WP_087475106.1 | -
3-hydroxyacyl-[acyl-carrier-protein] dehydratase (n-C4:0) | (3R)-3-Hydroxyacyl-[acyl-carrier protein] → But-2-enoyl-[acyl-carrier protein] + H2O | cytosol | 4.2.1.58 | WP_087473644.1 | -
Enoyl-[acyl-carrier-protein] reductase (NADH) (n-C4:0) | But-2-enoyl-[acyl-carrier protein] + H+ + NADH → Butyryl-ACP (n-C4:0ACP) + NAD+ | cytosol | 2.3.1.- | WP_087476450.1 | -
3-oxoacyl-[acyl-carrier-protein] synthase (n-C6:0) | Butyryl-ACP (n-C4:0ACP) + H+ + Malonyl-[acyl-carrier protein] → 3-Oxohexanoyl-[acyl-carrier protein] + Acyl carrier protein + CO2 | cytosol | 2.3.1.86 | WP_087475104.1 or WP_087475107.1 or WP_087476234.1 | -
3-oxoacyl-[acyl-carrier-protein] reductase (n-C6:0) | 3-Oxohexanoyl-[acyl-carrier protein] + H+ + NADPH ⇌ (R)-3-Hydroxyhexanoyl-[acyl-carrier protein] + NADP+ | cytosol | 2.3.1.86 | WP_087473209.1 or WP_087473813.1 or WP_087475106.1 | -
3-hydroxyacyl-[acyl-carrier-protein] dehydratase (n-C6:0) | (R)-3-Hydroxyhexanoyl-[acyl-carrier protein] → H2O + Trans-Hex-2-enoyl-[acyl-carrier protein] | cytosol | 4.2.1.59 | WP_087473644.1 | -
Enoyl-[acyl-carrier-protein] reductase (NADH) (n-C6:0) | H+ + NADH + Trans-Hex-2-enoyl-[acyl-carrier protein] → Hexanoyl-ACP (n-C6:0ACP) + NAD+ | cytosol | 2.3.1.- | WP_087476450.1 | -
3-oxoacyl-[acyl-carrier-protein] synthase (n-C8:0) | H+ + Hexanoyl-ACP (n-C6:0ACP) + Malonyl-[acyl-carrier protein] → 3-Oxooctanoyl-[acyl-carrier protein] + Acyl carrier protein + CO2 | cytosol | 2.3.1.86 | WP_087475104.1 or WP_087475107.1 or WP_087476234.1 | -
3-oxoacyl-[acyl-carrier-protein] reductase (n-C8:0) | 3-Oxooctanoyl-[acyl-carrier protein] + H+ + NADPH ⇌ (R)-3-Hydroxyoctanoyl-[acyl-carrier protein] + NADP+ | cytosol | 2.3.1.86 | WP_087473209.1 or WP_087473813.1 or WP_087475106.1 | -
3-hydroxyacyl-[acyl-carrier-protein] dehydratase (n-C8:0) | (R)-3-Hydroxyoctanoyl-[acyl-carrier protein] → H2O + Trans-Oct-2-enoyl-[acyl-carrier protein] | cytosol | 4.2.1.59 | WP_087473644.1 | -
Enoyl-[acyl-carrier-protein] reductase (NADH) (n-C8:0) | H+ + NADH + Trans-Oct-2-enoyl-[acyl-carrier protein] → NAD+ + Octanoyl-ACP (n-C8:0ACP) | cytosol | 2.3.1.- | WP_087476450.1 | -
3-oxoacyl-[acyl-carrier-protein] synthase (n-C10:0) | H+ + Malonyl-[acyl-carrier protein] + Octanoyl-ACP (n-C8:0ACP) → 3-Oxodecanoyl-[acyl-carrier protein] + Acyl carrier protein + CO2 | cytosol | 2.3.1.86 | WP_087475104.1 or WP_087475107.1 or WP_087476234.1 | -
3-oxoacyl-[acyl-carrier-protein] reductase (n-C10:0) | 3-Oxodecanoyl-[acyl-carrier protein] + H+ + NADPH ⇌ (R)-3-Hydroxydecanoyl-[acyl-carrier protein] + NADP+ | cytosol | 2.3.1.86 | WP_087473209.1 or WP_087473813.1 or WP_087475106.1 | -
3-hydroxyacyl-[acyl-carrier-protein] dehydratase (n-C10:0) | (R)-3-Hydroxydecanoyl-[acyl-carrier protein] → H2O + Trans-Dec-2-enoyl-[acyl-carrier protein] | cytosol | 4.2.1.59 | WP_087473644.1 | -
Enoyl-[acyl-carrier-protein] reductase (NADH) (n-C10:0) | H+ + NADH + Trans-Dec-2-enoyl-[acyl-carrier protein] → Decanoyl-ACP (n-C10:0ACP) + NAD+ | cytosol | 2.3.1.- | WP_087476450.1 | -
3-oxoacyl-[acyl-carrier-protein] synthase (n-C12:0) | Decanoyl-ACP (n-C10:0ACP) + H+ + Malonyl-[acyl-carrier protein] → 3-Oxododecanoyl-[acyl-carrier protein] + Acyl carrier protein + CO2 | cytosol | 2.3.1.86 | WP_087475104.1 or WP_087475107.1 or WP_087476234.1 | -
3-oxoacyl-[acyl-carrier-protein] reductase (n-C12:0) | 3-Oxododecanoyl-[acyl-carrier protein] + H+ + NADPH ⇌ (R)-3-Hydroxydodecanoyl-[acyl-carrier protein] + NADP+ | cytosol | 2.3.1.86 | WP_087473209.1 or WP_087473813.1 or WP_087475106.1 | -
3-hydroxyacyl-[acyl-carrier-protein] dehydratase (n-C12:0) | (R)-3-Hydroxydodecanoyl-[acyl-carrier protein] → H2O + Trans-Dodec-2-enoyl-[acyl-carrier protein] | cytosol | 4.2.1.59 | WP_087473644.1 | -
Enoyl-[acyl-carrier-protein] reductase (NADH) (n-C12:0) | H+ + NADH + Trans-Dodec-2-enoyl-[acyl-carrier protein] → Dodecanoyl-ACP (n-C12:0ACP) + NAD+ | cytosol | 2.3.1.- | WP_087476450.1 | -
3-oxoacyl-[acyl-carrier-protein] synthase (n-C14:0) | Dodecanoyl-ACP (n-C12:0ACP) + H+ + Malonyl-[acyl-carrier protein] → 3-Oxotetradecanoyl-[acyl-carrier protein] + Acyl carrier protein + CO2 | cytosol | 2.3.1.86 | WP_087475104.1 or WP_087475107.1 or WP_087476234.1 | -
3-oxoacyl-[acyl-carrier-protein] reductase (n-C14:0) | 3-Oxotetradecanoyl-[acyl-carrier protein] + H+ + NADPH ⇌ (R)-3-Hydroxytetradecanoyl-[acyl-carrier protein] + NADP+ | cytosol | 2.3.1.86 | WP_087473209.1 or WP_087473813.1 or WP_087475106.1 | -
3-hydroxyacyl-[acyl-carrier-protein] dehydratase (n-C14:0) | (R)-3-Hydroxytetradecanoyl-[acyl-carrier protein] → H2O + Trans-Tetradec-2-enoyl-[acyl-carrier protein] | cytosol | 4.2.1.59 | WP_087473644.1 | -
Enoyl-[acyl-carrier-protein] reductase (NADH) (n-C14:0) | H+ + NADH + Trans-Tetradec-2-enoyl-[acyl-carrier protein] → Myristoyl-ACP (n-C14:0ACP) + NAD+ | cytosol | 2.3.1.- | WP_087476450.1 | -
3-oxoacyl-[acyl-carrier-protein] synthase (n-C16:0) | H+ + Malonyl-[acyl-carrier protein] + Myristoyl-ACP (n-C14:0ACP) → 3-Oxohexadecanoyl-[acyl-carrier protein] + Acyl carrier protein + CO2 | cytosol | 2.3.1.86 | WP_087475104.1 or WP_087475107.1 or WP_087476234.1 | -
3-oxoacyl-[acyl-carrier-protein] reductase (n-C16:0) | 3-Oxohexadecanoyl-[acyl-carrier protein] + H+ + NADPH ⇌ R-3-hydroxypalmitoyl-[acyl-carrier protein] + NADP+ | cytosol | 2.3.1.86 | WP_087473209.1 or WP_087473813.1 or WP_087475106.1 | -
3-hydroxyacyl-[acyl-carrier-protein] dehydratase (n-C16:0) | R-3-hydroxypalmitoyl-[acyl-carrier protein] → H2O + Trans-Hexadec-2-enoyl-[acyl-carrier protein] | cytosol | 4.2.1.59 | WP_087473644.1 | -
Enoyl-[acyl-carrier-protein] reductase (NADH) (n-C16:0) | H+ + NADH + Trans-Hexadec-2-enoyl-[acyl-carrier protein] → NAD+ + Palmitoyl-ACP (n-C16:0ACP) | cytosol | 1.3.1.9 | WP_087476450.1 | -
3-oxoacyl-[acyl-carrier-protein] synthase (n-C18:0) | H+ + Malonyl-[acyl-carrier protein] + Palmitoyl-ACP (n-C16:0ACP) → 3-Oxooctadecanoyl-[acyl-carrier protein] + Acyl carrier protein + CO2 | cytosol | 2.3.1.41 | WP_087475104.1 or WP_087475107.1 or WP_087476234.1 | -
3-oxoacyl-[acyl-carrier-protein] reductase (n-C18:0) | 3-Oxooctadecanoyl-[acyl-carrier protein] + H+ + NADPH ⇌ (R)-3-Hydroxyoctadecanoyl-[acyl-carrier protein] + NADP+ | cytosol | 1.1.1.100 | WP_087473209.1 or WP_087473813.1 or WP_087475106.1 | -
3-hydroxyacyl-[acyl-carrier-protein] dehydratase (n-C18:0) | (R)-3-Hydroxyoctadecanoyl-[acyl-carrier protein] → H2O + Trans-octadec-2-enoyl-[acyl-carrier protein] | cytosol | 4.2.1.61 | WP_087473644.1 | -
Enoyl-[acyl-carrier-protein] reductase (NADH) (n-C18:0) | H+ + NADH + Trans-octadec-2-enoyl-[acyl-carrier protein] → NAD+ + Octadecanoyl-ACP (n-C18:0ACP) | cytosol | 1.3.1.9 | WP_087476450.1 | -
Enoyl-[acyl-carrier-protein] reductase (NADPH) (n-C18:0) | H+ + NADPH + Trans-octadec-2-enoyl-[acyl-carrier protein] → NADP+ + Octadecanoyl-ACP (n-C18:0ACP) | cytosol | 1.3.1.10 | WP_087476450.1 | -
Acyl-[acyl-carrier-protein] synthetase (n-C14:0) | Acyl carrier protein + ATP + Tetradecanoate (n-C14:0) → AMP + Myristoyl-ACP (n-C14:0ACP) + Diphosphate | cytosol | 6.2.1.20 | WP_087476512.1 | -
Acyl-[acyl-carrier-protein] synthetase  (n-C14:1) | Acyl carrier protein + ATP + Tetradecenoate (n-C14:1) → AMP + Diphosphate + Cis-tetradec-7-enoyl-[acyl-carrier protein] (n-C14:1) | cytosol | 6.2.1.20 | WP_087476512.1 | -
3-oxoacyl-[acyl-carrier-protein] synthase (n-C16:1) | H+ + Malonyl-[acyl-carrier protein] + Cis-tetradec-7-enoyl-[acyl-carrier protein] (n-C14:1) → 3-oxo-cis-palm-9-eoyl-[acyl-carrier protein] + Acyl carrier protein + CO2 | cytosol | 2.3.1.41 | WP_087475104.1 or WP_087475107.1 or WP_087476234.1 | -
3-oxoacyl-[acyl-carrier-protein] reductase (n-C16:1) | 3-oxo-cis-palm-9-eoyl-[acyl-carrier protein] + H+ + NADPH → (R)-3-hydroxy-cis-palm-9-eoyl-[acyl-carrier protein] + NADP+ | cytosol | 1.1.1.100 | WP_087473209.1 or WP_087473813.1 or WP_087475106.1 | -
3-hydroxyacyl-[acyl-carrier-protein] dehydratase (n-C16:1) | (R)-3-hydroxy-cis-palm-9-eoyl-[acyl-carrier protein] → H2O + Trans-3-cis-9-palmitoleoyl-[acyl-carrier protein] | cytosol | 4.2.1.61 | WP_087473644.1 | -
Enoyl-[acyl-carrier-protein] reductase (NADH) (n-C16:1) | H+ + NADH + Trans-3-cis-9-palmitoleoyl-[acyl-carrier protein] → Cis-hexadec-9-enoyl-[acyl-carrier protein] (n-C16:1) + NAD+ | cytosol | 1.3.1.9 | WP_087476450.1 | -
3-oxoacyl-[acyl-carrier-protein] synthase (n-C18:1) | H+ + Cis-hexadec-9-enoyl-[acyl-carrier protein] (n-C16:1) + Malonyl-[acyl-carrier protein] → 3-oxo-cis-vacc-11-enoyl-[acyl-carrier protein] + Acyl carrier protein + CO2 | cytosol | 2.3.1.179 | WP_087475104.1 or WP_087475107.1 or WP_087476234.1 | -
3-oxoacyl-[acyl-carrier-protein] reductase (n-C18:1) | 3-oxo-cis-vacc-11-enoyl-[acyl-carrier protein] + H+ + NADPH → (R)-3-hydroxy-cis-vacc-11-enoyl-[acyl-carrier protein] + NADP+ | cytosol | 1.1.1.100 | WP_087473209.1 or WP_087473813.1 or WP_087475106.1 | -
3-hydroxyacyl-[acyl-carrier-protein] dehydratase (n-C18:1) | (R)-3-hydroxy-cis-vacc-11-enoyl-[acyl-carrier protein] → H2O + Trans-3-cis-11-vacceoyl-[acyl-carrier protein] | cytosol | 4.2.1.61 | WP_087473644.1 | -
Enoyl-[acyl-carrier-protein] reductase (NADH) (n-C18:1) | H+ + NADH + Trans-3-cis-11-vacceoyl-[acyl-carrier protein] → NAD+ + Cis-octadec-11-enoyl-[acyl-carrier protein] (n-C18:1) | cytosol | 1.3.1.9 | WP_087476450.1 | -
Enoyl-[acyl-carrier-protein] reductase (NADPH) (n-C18:1) | H+ + NADPH + Trans-3-cis-11-vacceoyl-[acyl-carrier protein] → NADP+ + Cis-octadec-11-enoyl-[acyl-carrier protein] (n-C18:1) | cytosol | 1.3.1.10 | WP_087476450.1 | -
Acyl-[acyl-carrier-protein] synthetase  (n-C16:0) | Acyl carrier protein + ATP + Hexadecanoate (n-C16:0) → AMP + Palmitoyl-ACP (n-C16:0ACP) + Diphosphate | cytosol | 6.2.1.20 | WP_087476512.1 | -
Acyl-[acyl-carrier-protein] synthetase  (n-C16:1) | Acyl carrier protein + ATP + Hexadecenoate (n-C16:1) → AMP + Cis-hexadec-9-enoyl-[acyl-carrier protein] (n-C16:1) + Diphosphate | cytosol | - | WP_087476512.1 | -
Acyl-[acyl-carrier-protein] synthetase  (n-C18:1) | Acyl carrier protein + ATP + Octadecenoate (n-C18:1) → AMP + Cis-octadec-11-enoyl-[acyl-carrier protein] (n-C18:1) + Diphosphate | cytosol | - | WP_087476512.1 | -
Acyl-[acyl-carrier-protein] synthetase  (n-C18:0) | Acyl carrier protein + ATP + Octadecanoate (n-C18:0) → AMP + Octadecanoyl-ACP (n-C18:0ACP) + Diphosphate | cytosol | 6.2.1.20 | WP_087476512.1 | -
Acyl-[acyl-carrier-protein] synthetase  (n-C12:0) | Acyl carrier protein + ATP + Dodecanoate (n-C12:0) → AMP + Dodecanoyl-ACP (n-C12:0ACP) + Diphosphate | cytosol | 6.2.1. | WP_087476512.1 | -
Acyl-[acyl-carrier-protein] synthetase  (n-C10:0) | Acyl carrier protein + ATP + Decanoate (n-C10:0) → AMP + Decanoyl-ACP (n-C10:0ACP) + Diphosphate | cytosol | 6.2.1.20 | WP_087476512.1 | -
Acyl-[acyl-carrier-protein] synthetase  (n-C8:0) | Acyl carrier protein + ATP + Octanoate (n-C8:0) → AMP + Octanoyl-ACP (n-C8:0ACP) + Diphosphate | cytosol | 6.2.1. | WP_087476512.1 | -
Enoyl-[acyl-carrier-protein] reductase (NADPH) (n-C16:1) | H+ + NADPH + Trans-3-cis-9-palmitoleoyl-[acyl-carrier protein] → Cis-hexadec-9-enoyl-[acyl-carrier protein] (n-C16:1) + NADP+ | cytosol | 1.3.1.10 | WP_087476450.1 | -
Enoyl-[acyl-carrier-protein] reductase (NADPH) (n-C16:0) | H+ + NADPH + Trans-Hexadec-2-enoyl-[acyl-carrier protein] → NADP+ + Palmitoyl-ACP (n-C16:0ACP) | cytosol | 1.3.1.10 | WP_087476450.1 | -
Enoyl-[acyl-carrier-protein] reductase (NADPH) (n-C14:0) | H+ + NADPH + Trans-Tetradec-2-enoyl-[acyl-carrier protein] → Myristoyl-ACP (n-C14:0ACP) + NADP+ | cytosol | 2.3.1.86 | WP_087476450.1 | -
Enoyl-[acyl-carrier-protein] reductase (NADPH) (n-C12:0) | H+ + NADPH + Trans-Dodec-2-enoyl-[acyl-carrier protein] → Dodecanoyl-ACP (n-C12:0ACP) + NADP+ | cytosol | 2.3.1.86 | WP_087476450.1 | -
Enoyl-[acyl-carrier-protein] reductase (NADPH) (n-C10:0) | H+ + NADPH + Trans-Dec-2-enoyl-[acyl-carrier protein] → Decanoyl-ACP (n-C10:0ACP) + NADP+ | cytosol | 2.3.1.86 | WP_087476450.1 | -
Trans-2-decenoyl-ACP isomerase | Trans-Dec-2-enoyl-[acyl-carrier protein] ⇌ Cis-dec-3-enoyl-[acyl-carrier protein] (n-C10:1) | cytosol | - | WP_087473644.1 | -
3-oxoacyl-[acyl-carrier-protein] synthase (n-C12:1) | Cis-dec-3-enoyl-[acyl-carrier protein] (n-C10:1) + H+ + Malonyl-[acyl-carrier protein] → 3-oxo-cis-dodec-5-enoyl-[acyl-carrier protein] + Acyl carrier protein + CO2 | cytosol | 2.3.1.41 | WP_087475104.1 or WP_087475107.1 or WP_087476234.1 | -
3-oxoacyl-[acyl-carrier-protein] reductase (n-C12:1) | 3-oxo-cis-dodec-5-enoyl-[acyl-carrier protein] + H+ + NADPH → (R)-3-hydroxy-cis-dodec-5-enoyl-[acyl-carrier protein] + NADP+ | cytosol | 1.1.1.100 | WP_087473209.1 or WP_087473813.1 or WP_087475106.1 | -
3-hydroxyacyl-[acyl-carrier-protein] dehydratase (n-C12:1) | (R)-3-hydroxy-cis-dodec-5-enoyl-[acyl-carrier protein] → H2O + Trans-3-cis-5-dodecenoyl-[acyl-carrier protein] | cytosol | 4.2.1.61 | WP_087473644.1 | -
Enoyl-[acyl-carrier-protein] reductase (NADH) (n-C12:1) | H+ + NADH + Trans-3-cis-5-dodecenoyl-[acyl-carrier protein] → Cis-dodec-5-enoyl-[acyl-carrier protein] (n-C12:1) + NAD+ | cytosol | 1.3.1.9 | WP_087476450.1 | -
3-oxoacyl-[acyl-carrier-protein] synthase (n-C14:1) | Cis-dodec-5-enoyl-[acyl-carrier protein] (n-C12:1) + H+ + Malonyl-[acyl-carrier protein] → 3-oxo-cis-myristol-7-eoyl-[acyl-carrier protein] + Acyl carrier protein + CO2 | cytosol | 2.3.1.41 | WP_087475104.1 or WP_087475107.1 or WP_087476234.1 | -
3-oxoacyl-[acyl-carrier-protein] reductase (n-C14:1) | 3-oxo-cis-myristol-7-eoyl-[acyl-carrier protein] + H+ + NADPH → (R)-3-hydroxy-cis-myristol-7-eoyl-[acyl-carrier protein] + NADP+ | cytosol | 1.1.1.100 | WP_087473209.1 or WP_087473813.1 or WP_087475106.1 | -
3-hydroxyacyl-[acyl-carrier-protein] dehydratase (n-C14:1) | (R)-3-hydroxy-cis-myristol-7-eoyl-[acyl-carrier protein] → H2O + Trans-3-cis-7-myristoleoyl-[acyl-carrier protein] | cytosol | 4.2.1.61 | WP_087473644.1 | -
Enoyl-[acyl-carrier-protein] reductase (NADH) (n-C14:1) | H+ + NADH + Trans-3-cis-7-myristoleoyl-[acyl-carrier protein] → NAD+ + Cis-tetradec-7-enoyl-[acyl-carrier protein] (n-C14:1) | cytosol | 1.3.1.9 | WP_087476450.1 | -
Enoyl-[acyl-carrier-protein] reductase (NADPH) (n-C14:1) | H+ + NADPH + Trans-3-cis-7-myristoleoyl-[acyl-carrier protein] → NADP+ + Cis-tetradec-7-enoyl-[acyl-carrier protein] (n-C14:1) | cytosol | 1.3.1.10 | WP_087476450.1 | -
Enoyl-[acyl-carrier-protein] reductase (NADPH) (n-C12:1) | H+ + NADPH + Trans-3-cis-5-dodecenoyl-[acyl-carrier protein] → Cis-dodec-5-enoyl-[acyl-carrier protein] (n-C12:1) + NADP+ | cytosol | 1.3.1.10 | WP_087476450.1 | -
Enoyl-[acyl-carrier-protein] reductase (NADPH) (n-C8:0) | H+ + NADPH + Trans-Oct-2-enoyl-[acyl-carrier protein] → NADP+ + Octanoyl-ACP (n-C8:0ACP) | cytosol | 2.3.1.86 | WP_087476450.1 | -
Enoyl-[acyl-carrier-protein] reductase (NADPH) (n-C6:0) | H+ + NADPH + Trans-Hex-2-enoyl-[acyl-carrier protein] → Hexanoyl-ACP (n-C6:0ACP) + NADP+ | cytosol | 2.3.1.86 | WP_087476450.1 | -
Enoyl-[acyl-carrier-protein] reductase (NADPH) (n-C4:0) | But-2-enoyl-[acyl-carrier protein] + H+ + NADPH → Butyryl-ACP (n-C4:0ACP) + NADP+ | cytosol | 2.3.1.86 | WP_087476450.1 | -
D-alanine-D-alanine ligase (reversible) | 2 D-Alanine + ATP ⇌ ADP + D-Alanyl-D-alanine + H+ + Phosphate | cytosol | 6.3.2.4 | WP_087474337.1 or WP_087475079.1 | -
UDP-N-acetylmuramoyl-L-alanyl-D-glutamyl-meso-2,6-diaminopimeloyl-D-alanyl-D-alanine synthetase | D-Alanyl-D-alanine + ATP + UDP-N-acetylmuramoyl-L-alanyl-D-gamma-glutamyl-meso-2,6-diaminopimelate → ADP + H+ + Phosphate + UDP-N-acetylmuramoyl-L-alanyl-D-glutamyl-meso-2,6-diaminopimeloyl-D-alanyl-D-alanine | cytosol | 6.3.2.10 | WP_087475073.1 | -
Phospho-N-acetylmuramoyl-pentapeptide-transferase (meso-2,6-diaminopimelate) | Undecaprenyl phosphate + UDP-N-acetylmuramoyl-L-alanyl-D-glutamyl-meso-2,6-diaminopimeloyl-D-alanyl-D-alanine → Undecaprenyl-diphospho-N-acetylmuramoyl-L-alanyl-D-glutamyl-meso-2,6-diaminopimeloyl-D-alanyl-D-alanine + UMP | cytosol | 2.7.8.13 | WP_087475074.1 | -
UDP-N-acetylglucosamine-N-acetylmuramyl-(pentapeptide)pyrophosphoryl-undecaprenol N-acetylglucosamine transferase | UDP-N-acetyl-D-glucosamine + Undecaprenyl-diphospho-N-acetylmuramoyl-L-alanyl-D-glutamyl-meso-2,6-diaminopimeloyl-D-alanyl-D-alanine → H+ + Undecaprenyl-diphospho-N-acetylmuramoyl-(N-acetylglucosamine)-L-ala-D-glu-meso-2,6-diaminopimeloyl-D-ala-D-ala + UDP | cytosol | 2.4.1.227 | WP_087475077.1 | -
PBP substrate translocator | Undecaprenyl-diphospho-N-acetylmuramoyl-(N-acetylglucosamine)-L-ala-D-glu-meso-2,6-diaminopimeloyl-D-ala-D-ala [cytosol] ⇌ Undecaprenyl-diphospho-N-acetylmuramoyl-(N-acetylglucosamine)-L-ala-D-glu-meso-2,6-diaminopimeloyl-D-ala-D-ala [extracellular space] | several | - | - | -
Fatty-acid-CoA ligase (decanoate transport via vectoral Co-A coupling) | ATP [cytosol] + CoA [cytosol] + Decanoate (n-C10:0) [periplasm] + H+ [periplasm] → AMP [cytosol] + Decanoyl-CoA (n-C10:0CoA) [cytosol] + H+ [cytosol] + Diphosphate [cytosol] | several | - | WP_087473475.1 | -
Fatty-acid-CoA thioesterase (decanoate) | Decanoyl-CoA (n-C10:0CoA) + H2O → CoA + Decanoate (n-C10:0) + H+ | cytosol | 3.1.2.2 | - | -
Fatty-acid-CoA ligase (dodecanoate transport via vectoral Co-A coupling) | ATP [cytosol] + CoA [cytosol] + Dodecanoate (n-C12:0) [periplasm] + H+ [periplasm] → AMP [cytosol] + Dodecanoyl-CoA (n-C12:0CoA) [cytosol] + H+ [cytosol] + Diphosphate [cytosol] | several | - | WP_087473475.1 | -
Fatty-acid-CoA ligase (tetradecanoate transport via vectoral Co-A coupling) | ATP [cytosol] + CoA [cytosol] + H+ [periplasm] + Tetradecanoate (n-C14:0) [periplasm] → AMP [cytosol] + H+ [cytosol] + Diphosphate [cytosol] + Tetradecanoyl-CoA (n-C14:0CoA) [cytosol] | several | - | WP_087473475.1 | -
Fatty-acid-CoA thioesterase (tetradecanoate) | H2O + Tetradecanoyl-CoA (n-C14:0CoA) → CoA + H+ + Tetradecanoate (n-C14:0) | cytosol | 3.1.2.2 | - | -
Fatty-acid-CoA ligase (tetradecenoate transport via vectoral Co-A coupling) | ATP [cytosol] + CoA [cytosol] + H+ [periplasm] + Tetradecenoate (n-C14:1) [periplasm] → AMP [cytosol] + H+ [cytosol] + Diphosphate [cytosol] + Tetradecenoyl-CoA (n-C14:1CoA) [cytosol] | several | - | WP_087473475.1 | -
Fatty-acid-CoA thioesterase (tetradecenoate) | H2O + Tetradecenoyl-CoA (n-C14:1CoA) → CoA + H+ + Tetradecenoate (n-C14:1) | cytosol | - | - | -
Fatty-acid-CoA ligase (hexadecanoate transport via vectoral Co-A coupling) | ATP [cytosol] + CoA [cytosol] + H+ [periplasm] + Hexadecanoate (n-C16:0) [periplasm] → AMP [cytosol] + H+ [cytosol] + Palmitoyl-CoA (n-C16:0CoA) [cytosol] + Diphosphate [cytosol] | several | - | WP_087473475.1 | -
Fatty-acid-CoA ligase (hexadecenoate transport via vectoral Co-A coupling) | ATP [cytosol] + CoA [cytosol] + H+ [periplasm] + Hexadecenoate (n-C16:1) [periplasm] → AMP [cytosol] + H+ [cytosol] + Hexadecenoyl-CoA (n-C16:1CoA) [cytosol] + Diphosphate [cytosol] | several | - | WP_087473475.1 | -
Fatty-acid-CoA thioesterase (hexadecenoate) | H2O + Hexadecenoyl-CoA (n-C16:1CoA) → CoA + H+ + Hexadecenoate (n-C16:1) | cytosol | - | - | -
Fatty-acid-CoA ligase (octadecanoate transport via vectoral Co-A coupling) | ATP [cytosol] + CoA [cytosol] + H+ [periplasm] + Octadecanoate (n-C18:0) [periplasm] → AMP [cytosol] + H+ [cytosol] + Diphosphate [cytosol] + Stearoyl-CoA (n-C18:0CoA) [cytosol] | several | - | WP_087473475.1 | -
Fatty-acid-CoA ligase (octadecenoate transport via vectoral Co-A coupling) | ATP [cytosol] + CoA [cytosol] + H+ [periplasm] + Octadecenoate (n-C18:1) [periplasm] → AMP [cytosol] + H+ [cytosol] + Octadecenoyl-CoA (n-C18:1CoA) [cytosol] + Diphosphate [cytosol] | several | - | WP_087473475.1 | -
Fatty-acid-CoA thioesterase (octadecenoate) | H2O + Octadecenoyl-CoA (n-C18:1CoA) → CoA + H+ + Octadecenoate (n-C18:1) | cytosol | - | - | -
Fatty-acid-CoA ligase (hexanoate transport via vectoral Co-A coupling) | ATP [cytosol] + CoA [cytosol] + H+ [periplasm] + Hexanoate (n-C6:0) [periplasm] → AMP [cytosol] + H+ [cytosol] + Hexanoyl-CoA (n-C6:0CoA) [cytosol] + Diphosphate [cytosol] | several | - | WP_087473475.1 | -
Fatty-acid-CoA ligase (octanoate transport via vectoral Co-A coupling) | ATP [cytosol] + CoA [cytosol] + H+ [periplasm] + Octanoate (n-C8:0) [periplasm] → AMP [cytosol] + H+ [cytosol] + Octanoyl-CoA (n-C8:0CoA) [cytosol] + Diphosphate [cytosol] | several | - | WP_087473475.1 | -
Fatty-acid-CoA thioesterase (octanoate) | H2O + Octanoyl-CoA (n-C8:0CoA) → CoA + H+ + Octanoate (n-C8:0) | cytosol | - | - | -
Glucosamine-1-phosphate N-acetyltransferase | Acetyl-CoA + D-Glucosamine 1-phosphate → N-Acetyl-D-glucosamine 1-phosphate + CoA + H+ | cytosol | 2.3.1.157 | WP_087473722.1 | -
UDP-N-acetylglucosamine diphosphorylase | N-Acetyl-D-glucosamine 1-phosphate + H+ + UTP → Diphosphate + UDP-N-acetyl-D-glucosamine | cytosol | 2.7.7.23 | WP_087473722.1 | -
UDP-N-acetylglucosamine 1-carboxyvinyltransferase | Phosphoenolpyruvate + UDP-N-acetyl-D-glucosamine → Phosphate + UDP-N-acetyl-3-O-(1-carboxyvinyl)-D-glucosamine | cytosol | 2.5.1.7 | WP_087474417.1 | -
UDP-N-acetylenolpyruvoylglucosamine reductase | H+ + NADPH + UDP-N-acetyl-3-O-(1-carboxyvinyl)-D-glucosamine → NADP+ + UDP-N-acetylmuramate | cytosol | 1.3.1.98 | WP_087475078.1 | -
UDP-N-acetylmuramoyl-L-alanine synthetase | L-Alanine + ATP + UDP-N-acetylmuramate → ADP + H+ + Phosphate + UDP-N-acetylmuramoyl-L-alanine | cytosol | 6.3.2.8 | WP_087475161.1 | -
UDP-N-acetylmuramoyl-L-alanyl-D-glutamate synthetase | ATP + D-Glutamate + UDP-N-acetylmuramoyl-L-alanine → ADP + H+ + Phosphate + UDP-N-acetylmuramoyl-L-alanyl-D-glutamate | cytosol | 6.3.2.9 | WP_087475075.1 | -
UDP-N-acetylmuramoyl-L-alanyl-D-glutamyl-meso-2,6-diaminopimelate synthetase | Meso-2,6-Diaminoheptanedioate + ATP + UDP-N-acetylmuramoyl-L-alanyl-D-glutamate → ADP + H+ + Phosphate + UDP-N-acetylmuramoyl-L-alanyl-D-gamma-glutamyl-meso-2,6-diaminopimelate | cytosol | 6.3.2.13 | WP_087475072.1 | -
Alpha-D-glucose cytidylyltransferase | CTP + D-Glucose 1-phosphate + H+ ⇌ Diphosphate + CDP-glucose | cytosol | 2.7.7.33 | WP_087473524.1 | -
CDP glucose 4 6 dehydratase | CDP-glucose → H2O + CDP-4-dehydro-6-deoxy-D-glucose | cytosol | 4.2.1.45 | - | -
CDP 4 dehydro 6 deoxyglucose reductase | H+ + NADH + CDP-4-dehydro-6-deoxy-D-glucose → H2O + NAD+ + CDP-4-dehydro-3-6-dideoxy-D-glucose | cytosol | - | - | -
CDP abequose synthase | H+ + NADH + CDP-4-dehydro-3-6-dideoxy-D-glucose → NAD+ + CDP-abequose | cytosol | - | - | -
Abequosyl transferase | CDP-abequose + Undecaprenyl diphosphate galactose-rhamnose-mannose → CDP + H+ + Undecaprenyl diphosphate galactose-rhamnose-mannose-abequose | cytosol | - | - | -
O-antigen Acetyl-Transferase | Acetyl-CoA + Undecaprenyl diphosphate galactose-rhamnose-mannose-abequose → CoA + Undecaprenyl diphosphate galactose-rhamnose-mannose-abequose-acetyl | cytosol | - | - | -
Glucose-1-phosphate thymidylyltransferase | DTTP + D-Glucose 1-phosphate + H+ → DTDPglucose + Diphosphate | cytosol | 2.7.7.24 | WP_087473524.1 or WP_087473693.1 | -
DTDPglucose 4,6-dehydratase | DTDPglucose → DTDP-4-dehydro-6-deoxy-D-glucose + H2O | cytosol | 4.2.1.46 | WP_087473679.1 or WP_087473690.1 | -
DTDP-4-dehydrorhamnose 3,5-epimerase | DTDP-4-dehydro-6-deoxy-D-glucose → DTDP-4-dehydro-6-deoxy-L-mannose | cytosol | 5.1.3.13 | WP_087473526.1 or WP_087473694.1 | -
DTDP-4-dehydrorhamnose reductase | DTDP-4-dehydro-6-deoxy-L-mannose + H+ + NADPH → DTDP-L-rhamnose + NADP+ | cytosol | 1.1.1.133 | WP_087473692.1 | -
Rhamnosyl transferase | DTDP-L-rhamnose + Undecaprenyl diphosphate galactose → DTDP + H+ + Undecaprenyl diphosphate galactose-rhamnose | cytosol | - | - | -
Mannosyl transferase | GDP-D-mannose + Undecaprenyl diphosphate galactose-rhamnose → GDP + H+ + Undecaprenyl diphosphate galactose-rhamnose-mannose | cytosol | - | - | -
UTP-glucose-1-phosphate uridylyltransferase (irreversible) | D-Glucose 1-phosphate + H+ + UTP → Diphosphate + UDPglucose | cytosol | 2.7.7.9 | WP_087473641.1 | -
UDPglucose 6-dehydrogenase | H2O + 2 NAD+ + UDPglucose → 3 H+ + 2 NADH + UDP-D-glucuronate | cytosol | 1.1.1.22 | WP_087473200.1 | -
Glutamine-fructose-6-phosphate transaminase | D-Fructose 6-phosphate + L-Glutamine → D-Glucosamine 6-phosphate + L-Glutamate | cytosol | 2.6.1.16 | WP_087473723.1 | -
Phosphoglucosamine mutase | D-Glucosamine 1-phosphate ⇌ D-Glucosamine 6-phosphate | cytosol | 5.4.2.10 | WP_087474442.1 or WP_087476385.1 | -
Mannose-1-phosphate guanylyltransferase (GDP) | GDP + H+ + D-Mannose 1-phosphate → GDP-D-mannose + Phosphate | cytosol | 2.7.7.22 | WP_087473695.1 or WP_087475686.1 | -
Murein D,D-carboxypeptidase (murein5px4p) (periplasm) | H2O + Two disacharide linked murein units, pentapeptide crosslinked tetrapeptide (A2pm->D-ala) (middle of chain) → D-Alanine + Two disacharide linked murein units, tetrapeptide corsslinked tetrapeptide (A2pm->D-ala) (middle of chain) | extracellular space | 3.4.16.4 | WP_087473284.1 | -
Murein D,D-carboxypeptidase (murein5px4px4p) (periplasm) | H2O + Three disacharide linked murein units (pentapeptide crosslinked tetrapeptide (A2pm->D-ala) tetrapeptide corsslinked tetrapeptide (A2pm->D-ala)) (middle of chain) → D-Alanine + Three disacharide linked murein units (tetrapeptide crosslinked tetrapeptide (A2pm->D-ala) & tetrapeptide corsslinked tetrapeptide (A2pm->D-ala)) (middle of chain) | extracellular space | 3.4.16.4 | WP_087473284.1 | -
Murein D,D-carboxypeptidase (murein5p5p) (periplasm) | H2O + Two linked disacharide pentapeptide murein units (uncrosslinked, middle of chain) → D-Alanine + Two linked disacharide pentapeptide and tetrapeptide murein units (uncrosslinked, middle of chain) | extracellular space | 3.4.16.4 | WP_087473284.1 | -
Murein D,D-carboxypeptidase (murein5p4p) (periplasm) | H2O + Two linked disacharide pentapeptide and tetrapeptide murein units (uncrosslinked, middle of chain) → D-Alanine + Two linked disacharide tetrapeptide murein units (uncrosslinked, middle of chain) | extracellular space | 3.4.16.4 | WP_087473284.1 | -
Murein D,D-carboxypeptidase (murein5p3p) (periplasm) | H2O + Two linked disacharide pentapeptide and tripeptide murein units (uncrosslinked, middle of chain) → D-Alanine + Two linked disacharide tetrapeptide and tripeptide murein units (uncrosslinked, middle of chain) | extracellular space | 3.4.16.4 | WP_087473284.1 | -
Undecaprenyl-diphosphatase | H2O + Undecaprenyl diphosphate → H+ + Phosphate + Undecaprenyl phosphate | cytosol | - | WP_087476515.1 | -
Undecaprenol-phosphate galactosephosphotransferase | 2 H+ + Undecaprenyl phosphate + UDPgalactose → UMP + Undecaprenyl diphosphate galactose | cytosol | - | - | -
Undecaprenyl phosphate 4-amino-4-deoxy L-arabinose synthase | Undecaprenyl phosphate + Uridine 5''-diphospho-{beta}-4-deoxy-4-amino-L-arabinose → Undecaprenyl phosphate-4-amino-4-deoxy-L-arabinose + UDP | cytosol | - | WP_087474822.1 | -
Undecaprenyl-diphosphatase (periplasm) | H2O + Undecaprenyl diphosphate → H+ + Phosphate + Undecaprenyl phosphate | extracellular space | - | WP_087476515.1 | -

Genes: WP_087473644.1, WP_087473209.1, WP_087473813.1, WP_087475106.1, WP_087475104.1, WP_087475107.1, WP_087476234.1, WP_087476512.1, WP_087474337.1, WP_087475079.1, WP_087476450.1, WP_087473475.1, WP_087473722.1, WP_087473524.1, WP_087473693.1, WP_087473641.1, WP_087473723.1, WP_087473695.1, WP_087475686.1, WP_087473284.1, WP_087475074.1, WP_087474442.1, WP_087476385.1, WP_087473526.1, WP_087473694.1, WP_087473692.1, WP_087473679.1, WP_087473690.1, WP_087475072.1, WP_087474417.1, WP_087475077.1, WP_087475075.1, WP_087475161.1, WP_087475078.1, WP_087476515.1, WP_087473200.1, WP_087475073.1, WP_087474822.1